A KEGG organism pathway
Organism: Acinetobacter baumannii AB307-0294 (Prokaryotes > Bacteria > other Gammaproteobacteria > Acinetobacter)
The steps and any description are KEGG's general ones. This genome's genes are matched to them by orthology.

[Reaction sequence 1]
1. 5-Phospho-alpha-D-ribose 1-diphosphate + L-Glutamine => 5-Phosphoribosylamine. 5-Phosphoribosylamine + Diphosphate + L-Glutamate <=> L-Glutamine + 5-Phospho-alpha-D-ribose 1-diphosphate + H2O (R01072, EC 2.4.2.14). Catalysed by amidophosphoribosyltransferase: purF (ABBFA_01173).
2. 5-Phosphoribosylamine => 5'-Phosphoribosylglycinamide. ATP + 5-Phosphoribosylamine + Glycine <=> ADP + Orthophosphate + 5'-Phosphoribosylglycinamide (R04144, EC 6.3.4.13). Catalysed by phosphoribosylamine---glycine ligase: purD (ABBFA_01258).
3. 5'-Phosphoribosylglycinamide => 5'-Phosphoribosyl-N-formylglycinamide. 10-Formyltetrahydrofolate + 5'-Phosphoribosylglycinamide <=> Tetrahydrofolate + 5'-Phosphoribosyl-N-formylglycinamide (R04325, EC 2.1.2.2). Catalysed by phosphoribosylglycinamide formyltransferase 1: purN (ABBFA_00865). Alternatively: Formate + ATP + 5'-Phosphoribosylglycinamide <=> ADP + Orthophosphate + 5'-Phosphoribosyl-N-formylglycinamide (R06974, EC 6.3.1.21). Catalysed by phosphoribosylglycinamide formyltransferase 2: purT (ABBFA_01987).
4. 5'-Phosphoribosyl-N-formylglycinamide => 2-(Formamido)-N1-(5'-phosphoribosyl)acetamidine. ATP + 5'-Phosphoribosyl-N-formylglycinamide + L-Glutamine + H2O <=> ADP + Orthophosphate + 2-(Formamido)-N1-(5'-phosphoribosyl)acetamidine + L-Glutamate (R04463, EC 6.3.5.3). Catalysed by phosphoribosylformylglycinamidine synthase: purL (ABBFA_00887).
5. 2-(Formamido)-N1-(5'-phosphoribosyl)acetamidine => Aminoimidazole ribotide. ATP + 2-(Formamido)-N1-(5'-phosphoribosyl)acetamidine <=> ADP + Orthophosphate + Aminoimidazole ribotide (R04208, EC 6.3.3.1). Catalysed by phosphoribosylformylglycinamidine cyclo-ligase: purM (ABBFA_00866).
6. Aminoimidazole ribotide => 5-Carboxyamino-1-(5-phospho-D-ribosyl)imidazole. ATP + Aminoimidazole ribotide + HCO3- <=> ADP + Orthophosphate + 5-Carboxyamino-1-(5-phospho-D-ribosyl)imidazole (R07404, EC 6.3.4.18). Catalysed by 5-(carboxyamino)imidazole ribonucleotide synthase: purK (ABBFA_03480).
7. 5-Carboxyamino-1-(5-phospho-D-ribosyl)imidazole <=> 1-(5-Phospho-D-ribosyl)-5-amino-4-imidazolecarboxylate (R07405, EC 5.4.99.18). Catalysed by 5-(carboxyamino)imidazole ribonucleotide mutase: purE (ABBFA_03481).
8. 1-(5-Phospho-D-ribosyl)-5-amino-4-imidazolecarboxylate <=> 1-(5'-Phosphoribosyl)-5-amino-4-(N-succinocarboxamide)-imidazole. ATP + 1-(5-Phospho-D-ribosyl)-5-amino-4-imidazolecarboxylate + L-Aspartate <=> ADP + Orthophosphate + 1-(5'-Phosphoribosyl)-5-amino-4-(N-succinocarboxamide)-imidazole (R04591, EC 6.3.2.6). Catalysed by phosphoribosylaminoimidazole-succinocarboxamide synthase: purC (ABBFA_00055).
9. 1-(5'-Phosphoribosyl)-5-amino-4-(N-succinocarboxamide)-imidazole <=> 1-(5'-Phosphoribosyl)-5-amino-4-imidazolecarboxamide. 1-(5'-Phosphoribosyl)-5-amino-4-(N-succinocarboxamide)-imidazole <=> Fumarate + 1-(5'-Phosphoribosyl)-5-amino-4-imidazolecarboxamide (R04559, EC 4.3.2.2). Catalysed by adenylosuccinate lyase: purB (ABBFA_01003).
10. 1-(5'-Phosphoribosyl)-5-amino-4-imidazolecarboxamide => 1-(5'-Phosphoribosyl)-5-formamido-4-imidazolecarboxamide. 10-Formyltetrahydrofolate + 1-(5'-Phosphoribosyl)-5-amino-4-imidazolecarboxamide <=> Tetrahydrofolate + 1-(5'-Phosphoribosyl)-5-formamido-4-imidazolecarboxamide (R04560, EC 2.1.2.3). Catalysed by phosphoribosylaminoimidazolecarboxamide formyltransferase / IMP cyclohydrolase: purH (ABBFA_01259).
11. 1-(5'-Phosphoribosyl)-5-formamido-4-imidazolecarboxamide <=> IMP. IMP + H2O <=> 1-(5'-Phosphoribosyl)-5-formamido-4-imidazolecarboxamide (R01127, EC 3.5.4.10). Catalysed by phosphoribosylaminoimidazolecarboxamide formyltransferase / IMP cyclohydrolase: purH.

[Reaction sequence 2]
1. Xanthine => Urate. Xanthine + NAD+ + H2O <=> Urate + NADH + H+ (R02103, EC 1.17.1.4). Catalysed by xanthine dehydrogenase small subunit: hcrC (ABBFA_01063); xanthine dehydrogenase large subunit: pucD (ABBFA_01064).
2. Urate => 5-Hydroxyisourate. Urate + NADH + H+ + Oxygen <=> 5-Hydroxyisourate + NAD+ + H2O (R09514, EC 1.14.13.113). Catalysed by FAD-dependent urate hydroxylase: hpxO_1 (ABBFA_00123).
3. 5-Hydroxyisourate => 5-Hydroxy-2-oxo-4-ureido-2,5-dihydro-1H-imidazole-5-carboxylate. 5-Hydroxyisourate + H2O <=> 5-Hydroxy-2-oxo-4-ureido-2,5-dihydro-1H-imidazole-5-carboxylate (R06601, EC 3.5.2.17). Catalysed by 5-hydroxyisourate hydrolase: hiuH_1 (ABBFA_00126), hiuH_2 (ABBFA_01230).
4. 5-Hydroxy-2-oxo-4-ureido-2,5-dihydro-1H-imidazole-5-carboxylate => (S)-Allantoin. 5-Hydroxy-2-oxo-4-ureido-2,5-dihydro-1H-imidazole-5-carboxylate <=> (S)-Allantoin + CO2 (R06604, EC 4.1.1.97). Catalysed by 2-oxo-4-hydroxy-4-carboxy-5-ureidoimidazoline decarboxylase: uao (ABBFA_00127).
5. (S)-Allantoin <=> Allantoate. (S)-Allantoin + H2O <=> Allantoate (R02425, EC 3.5.2.5). Catalysed by allantoinase: ABBFA_00128.
6. Allantoate <=> Urea. Allantoate + H2O <=> (S)-Ureidoglycolate + Urea (R02422, EC 3.5.3.4). Catalysed by allantoicase: alc (ABBFA_00122).

[Reaction sequence 3 (genes listed for only part of it)]
1. AMP => IMP. Reaction R00181. No gene is listed for this step.
2. IMP => Inosine. IMP + H2O <=> Inosine + Orthophosphate (R01126, EC 3.1.3.5, 3.1.3.-). Catalysed by 5'-nucleotidase: yhcR (ABBFA_01713); 5'/3'-nucleotidase: surE_1 (ABBFA_01011); GMP/IMP 5'-nucleotidase: yrfG (ABBFA_01467).
3. From the substrate of step 1: AMP => Adenosine. AMP + H2O <=> Adenosine + Orthophosphate (R00183, EC 3.1.3.5). Catalysed by 5'-nucleotidase: yhcR; 5'/3'-nucleotidase: surE_1.
4. Adenosine => Inosine. Adenosine + H2O <=> Inosine + Ammonia (R01560, EC 3.5.4.4). Catalysed by adenosine deaminase: ABBFA_02874; purine-nucleoside/S-methyl-5'-thioadenosine phosphorylase / adenosine deaminase: yfiH (ABBFA_02748).
5. Inosine <=> Hypoxanthine. Inosine + Orthophosphate <=> Hypoxanthine + alpha-D-Ribose 1-phosphate (R01863, EC 2.4.2.1). Catalysed by purine-nucleoside/S-methyl-5'-thioadenosine phosphorylase / adenosine deaminase: yfiH; purine/pyrimidine-nucleoside phosphorylase: ABBFA_03185.
6. Hypoxanthine => Xanthine. Hypoxanthine + NAD+ + H2O <=> Xanthine + NADH + H+ (R01768, EC 1.17.1.4). Catalysed by xanthine dehydrogenase small subunit: hcrC; xanthine dehydrogenase large subunit: pucD.
7. Xanthine => Urate. Reaction R02103 (hcrC, pucD), as in step 1 of reaction sequence 2.

[Reaction sequence 4]
1. IMP => Xanthosine 5'-phosphate. IMP + NAD+ + H2O <=> Xanthosine 5'-phosphate + NADH + H+ (R01130, EC 1.1.1.205). Catalysed by IMP dehydrogenase: guaB_1 (ABBFA_00158).
2. Xanthosine 5'-phosphate => GMP. ATP + Xanthosine 5'-phosphate + Ammonia <=> AMP + Diphosphate + GMP (R01230, EC 6.3.5.2). Catalysed by GMP synthase (glutamine-hydrolysing): guaA_2 (ABBFA_01340), guaA_3 (ABBFA_03357). Alternatively: ATP + Xanthosine 5'-phosphate + L-Glutamine + H2O <=> AMP + Diphosphate + GMP + L-Glutamate (R01231, EC 6.3.5.2). Catalysed by GMP synthase (glutamine-hydrolysing): guaA_2, guaA_3.
3. GMP <=> GDP. ATP + GMP <=> ADP + GDP (R00332, EC 2.7.4.8). Catalysed by guanylate kinase: gmk (ABBFA_00340).
4. GDP <=> GTP. ATP + GDP <=> ADP + GTP (R00330, EC 2.7.4.6). Catalysed by nucleoside-diphosphate kinase: ndk (ABBFA_03011).

[Reaction sequence 5]
1. IMP => N6-(1,2-Dicarboxyethyl)-AMP. GTP + IMP + L-Aspartate <=> GDP + Orthophosphate + N6-(1,2-Dicarboxyethyl)-AMP (R01135, EC 6.3.4.4). Catalysed by adenylosuccinate synthase: purA (ABBFA_02368).
2. N6-(1,2-Dicarboxyethyl)-AMP => AMP. N6-(1,2-Dicarboxyethyl)-AMP <=> Fumarate + AMP (R01083, EC 4.3.2.2). Catalysed by adenylosuccinate lyase: purB.
3. AMP <=> ADP. ATP + AMP <=> 2 ADP (R00127, EC 2.7.4.3). Catalysed by adenylate kinase: adk (ABBFA_02564).
4. ADP <=> ATP. ATP + NDP <=> ADP + Nucleoside triphosphate (R00331, EC 2.7.4.6). Catalysed by nucleoside-diphosphate kinase: ndk.

[Reaction sequence 6]
1. ADP => dADP. dADP + Thioredoxin disulfide + H2O <=> Thioredoxin + ADP (R02017, EC 1.17.4.1). Catalysed by ribonucleoside-diphosphate reductase alpha chain: nrdA (ABBFA_02843); ribonucleoside-diphosphate reductase beta chain: nrdB (ABBFA_02845).
2. dADP <=> dATP. ATP + dADP <=> ADP + dATP (R01137, EC 2.7.4.6). Catalysed by nucleoside-diphosphate kinase: ndk.
3. New starting compound: GDP => dGDP. dGDP + Thioredoxin disulfide + H2O <=> GDP + Thioredoxin (R02019, EC 1.17.4.1). Catalysed by ribonucleoside-diphosphate reductase alpha chain: nrdA; ribonucleoside-diphosphate reductase beta chain: nrdB.
4. dGDP <=> dGTP. ATP + dGDP <=> ADP + dGTP (R01857, EC 2.7.4.6). Catalysed by nucleoside-diphosphate kinase: ndk.
5. New starting compound: CDP => dCDP. dCDP + Thioredoxin disulfide + H2O <=> Thioredoxin + CDP (R02024, EC 1.17.4.1). Catalysed by ribonucleoside-diphosphate reductase alpha chain: nrdA; ribonucleoside-diphosphate reductase beta chain: nrdB.
6. dCDP => dCTP. ATP + dCDP <=> ADP + dCTP (R02326, EC 2.7.4.6). Catalysed by nucleoside-diphosphate kinase: ndk.
7. New starting compound: UDP => dUDP. dUDP + Thioredoxin disulfide + H2O <=> Thioredoxin + UDP (R02018, EC 1.17.4.1). Catalysed by ribonucleoside-diphosphate reductase alpha chain: nrdA; ribonucleoside-diphosphate reductase beta chain: nrdB.
8. dUDP => dUTP. ATP + dUDP <=> ADP + dUTP (R02331, EC 2.7.4.6). Catalysed by nucleoside-diphosphate kinase: ndk.

[Reaction sequence 7]
1. GMP => Guanosine. GMP + H2O <=> Guanosine + Orthophosphate (R01227, EC 3.1.3.5, 3.1.3.-). Catalysed by 5'-nucleotidase: yhcR; 5'/3'-nucleotidase: surE_1; GMP/IMP 5'-nucleotidase: yrfG.
2. Guanosine <=> Guanine. Guanosine + Orthophosphate <=> Guanine + alpha-D-Ribose 1-phosphate (R02147, EC 2.4.2.1). Catalysed by purine-nucleoside/S-methyl-5'-thioadenosine phosphorylase / adenosine deaminase: yfiH; purine/pyrimidine-nucleoside phosphorylase: ABBFA_03185.
3. Guanine => Xanthine. Guanine + H2O <=> Xanthine + Ammonia (R01676, EC 3.5.4.3). Catalysed by guanine deaminase: guaD_1 (ABBFA_02190), guaD_2 (ABBFA_03490).
4. Xanthine => Urate. Reaction R02103 (hcrC, pucD), as in step 1 of reaction sequence 2.

[Further reactions]
* D-Ribose 5-phosphate => 5-Phospho-alpha-D-ribose 1-diphosphate. ATP + D-Ribose 5-phosphate <=> AMP + 5-Phospho-alpha-D-ribose 1-diphosphate (R01049, EC 2.7.6.1). Catalysed by ribose-phosphate pyrophosphokinase: prs2 (ABBFA_01652), prs (ABBFA_02759).
* Adenine => Hypoxanthine. Adenine + H2O <=> Hypoxanthine + Ammonia (R01244, EC 3.5.4.2). Catalysed by adenine deaminase: ABBFA_02377.
* Hypoxanthine => IMP. IMP + Diphosphate <=> Hypoxanthine + 5-Phospho-alpha-D-ribose 1-diphosphate (R01132, EC 2.4.2.8). Catalysed by hypoxanthine phosphoribosyltransferase: hpt (ABBFA_03492).
* dAMP <=> dADP. ATP + dAMP <=> ADP + dADP (R01547, EC 2.7.4.3). Catalysed by adenylate kinase: adk.
* dAMP <=> Deoxyadenosine. dAMP + H2O <=> Deoxyadenosine + Orthophosphate (R02088, EC 3.1.3.5). Catalysed by 5'-nucleotidase: yhcR; 5'/3'-nucleotidase: surE_1.
* Deoxyadenosine => Deoxyinosine. Deoxyadenosine + H2O <=> Deoxyinosine + Ammonia (R02556, EC 3.5.4.4). Catalysed by adenosine deaminase: ABBFA_02874.
* Adenosine <=> Adenine. Adenosine + Orthophosphate <=> Adenine + alpha-D-Ribose 1-phosphate (R01561, EC 2.4.2.1). Catalysed by purine-nucleoside/S-methyl-5'-thioadenosine phosphorylase / adenosine deaminase: yfiH; purine/pyrimidine-nucleoside phosphorylase: ABBFA_03185.
* Xanthine => Xanthosine 5'-phosphate. Xanthosine 5'-phosphate + Diphosphate <=> Xanthine + 5-Phospho-alpha-D-ribose 1-diphosphate (R02142, EC 2.4.2.22, 2.4.2.8). Catalysed by hypoxanthine phosphoribosyltransferase: hpt; xanthine phosphoribosyltransferase: xpt (ABBFA_00485).
* Xanthosine 5'-phosphate => Xanthosine. Xanthosine 5'-phosphate + H2O <=> Xanthosine + Orthophosphate (R02719, EC 3.1.3.5). Catalysed by 5'-nucleotidase: yhcR; 5'/3'-nucleotidase: surE_1.
* Xanthosine <=> Xanthine. Xanthosine + Orthophosphate <=> Xanthine + alpha-D-Ribose 1-phosphate (R02297, EC 2.4.2.1). Catalysed by purine/pyrimidine-nucleoside phosphorylase: ABBFA_03185.
* (S)-Allantoin <=> (R)(-)-Allantoin (R03925, EC 5.1.99.3). Catalysed by allantoin racemase: murI_1 (ABBFA_02015).
* (S)-Ureidoglycolate <=> Urea + Glyoxylate. (S)-Ureidoglycolate <=> Glyoxylate + Urea (R00776, EC 4.3.2.3). Catalysed by ureidoglycolate lyase: allA (ABBFA_00121).
* Urea => HCO3- + Ammonia. Urea + 2 H2O <=> HCO3- + 2 Ammonia (R13420, EC 3.5.1.5). Catalysed by urease subunit alpha: ureC (ABBFA_02573); urease subunit beta: ureB (ABBFA_02574); urease subunit gamma: ureA (ABBFA_02575).
* P1,P4-Bis(5'-adenosyl)tetraphosphate => ADP. P1,P4-Bis(5'-adenosyl)tetraphosphate + H2O <=> 2 ADP (R00125, EC 3.6.1.41). Catalysed by bis(5'-nucleosyl)-tetraphosphatase (symmetrical): apaH (ABBFA_00520).
* ATP => AMP. ATP + H2O <=> AMP + Diphosphate (R00087, EC 3.6.1.9). Catalysed by nucleoside triphosphate diphosphatase: mazG (ABBFA_02954).
* ATP => 3',5'-Cyclic AMP. ATP <=> 3',5'-Cyclic AMP + Diphosphate (R00089, EC 4.6.1.1). Catalysed by adenylate cyclase: cyaA (ABBFA_01847).
* 3',5'-Cyclic AMP => AMP. 3',5'-Cyclic AMP + H2O <=> AMP (R00191, EC 3.1.4.53). Catalysed by 3',5'-cyclic-AMP phosphodiesterase: cpdA (ABBFA_03256).
* Guanine => GMP. GMP + Diphosphate <=> Guanine + 5-Phospho-alpha-D-ribose 1-diphosphate (R01229, EC 2.4.2.22, 2.4.2.8). Catalysed by hypoxanthine phosphoribosyltransferase: hpt; xanthine phosphoribosyltransferase: xpt.
* dGTP => dGMP. dGTP + H2O <=> dGMP + Diphosphate (R01855, EC 3.6.1.-). Catalysed by XTP/dITP diphosphohydrolase: ABBFA_03039.
* dGMP <=> Deoxyguanosine. dGMP + H2O <=> Deoxyguanosine + Orthophosphate (R01968, EC 3.1.3.5). Catalysed by 5'-nucleotidase: yhcR; 5'/3'-nucleotidase: surE_1.
* dGMP <=> dGDP. ATP + dGMP <=> ADP + dGDP (R02090, EC 2.7.4.8). Catalysed by guanylate kinase: gmk.
* N6-Succino-2-amino-2'-deoxyadenylate => dZMP. N6-Succino-2-amino-2'-deoxyadenylate <=> dZMP + Fumarate (R12851, EC 4.3.2.2). Catalysed by adenylosuccinate lyase: purB.
* dZMP => dZDP. dZMP + ATP <=> dZDP + ADP (R12852, EC 2.7.4.8). Catalysed by guanylate kinase: gmk.
* dZDP => dZTP. dZDP + ATP <=> dZTP + ADP (R12853, EC 2.7.4.6). Catalysed by nucleoside-diphosphate kinase: ndk.
* dGTP => Deoxyguanosine. dGTP + H2O <=> Deoxyguanosine + Triphosphate (R01856, EC 3.1.5.1). Catalysed by dGTPase: dgt (ABBFA_00886).
* GTP => GMP. GTP + H2O <=> GMP + Diphosphate (R00426, EC 3.6.1.9). Catalysed by nucleoside triphosphate diphosphatase: mazG.
* GTP => Guanosine 3'-diphosphate 5'-triphosphate. ATP + GTP <=> AMP + Guanosine 3'-diphosphate 5'-triphosphate (R00429, EC 2.7.6.5). Catalysed by GTP pyrophosphokinase: relA (ABBFA_02956); GTP diphosphokinase / guanosine-3',5'-bis(diphosphate) 3'-diphosphatase: spoT_1 (ABBFA_00338).
* Guanosine 3'-diphosphate 5'-triphosphate <=> Guanosine 3',5'-bis(diphosphate). Guanosine 3'-diphosphate 5'-triphosphate + H2O <=> Guanosine 3',5'-bis(diphosphate) + Orthophosphate (R03409, EC 3.6.1.11, 3.6.1.40). Catalysed by exopolyphosphatase / guanosine-5'-triphosphate,3'-diphosphate pyrophosphatase: ppx (ABBFA_02929).
* Guanosine 3',5'-bis(diphosphate) <=> GDP. Guanosine 3',5'-bis(diphosphate) + H2O <=> GDP + Diphosphate (R00336, EC 3.1.7.2). Catalysed by GTP diphosphokinase / guanosine-3',5'-bis(diphosphate) 3'-diphosphatase: spoT_1.
* GTP => 3',5'-Cyclic GMP. GTP <=> 3',5'-Cyclic GMP + Diphosphate (R00434, EC 4.6.1.1). Catalysed by adenylate cyclase: cyaA.
* IDP <=> ITP. ATP + IDP <=> ADP + ITP (R00722, EC 2.7.4.6). Catalysed by nucleoside-diphosphate kinase: ndk.
* ITP => IMP. ITP + H2O <=> IMP + Diphosphate (R00720, EC 3.6.1.66). Catalysed by XTP/dITP diphosphohydrolase: ABBFA_03039; nucleoside triphosphate diphosphatase: mazG.
* ADP-ribose => D-Ribose 5-phosphate. ADP-ribose + H2O <=> AMP + D-Ribose 5-phosphate (R01054, EC 3.6.1.13, 3.6.1.-). Catalysed by ADP-ribose diphosphatase: nudF (ABBFA_03255).
* alpha-D-Ribose 1-phosphate <=> D-Ribose 5-phosphate (R01057, EC 5.4.2.2). Catalysed by phosphomannomutase / phosphoglucomutase: algC_1 (ABBFA_02705).
* XTP => Xanthosine 5'-phosphate. XTP + H2O <=> Xanthosine 5'-phosphate + Diphosphate (R02720, EC 3.6.1.66). Catalysed by XTP/dITP diphosphohydrolase: ABBFA_03039.
* dIDP <=> dITP. ATP + dIDP <=> ADP + dITP (R03530, EC 2.7.4.6). Catalysed by nucleoside-diphosphate kinase: ndk.
* dITP => 2'-Deoxyinosine 5'-phosphate. dITP + H2O <=> 2'-Deoxyinosine 5'-phosphate + Diphosphate (R03531, EC 3.6.1.66). Catalysed by XTP/dITP diphosphohydrolase: ABBFA_03039.
* 3'-AMP => Adenosine. 3'-AMP + H2O <=> Adenosine + Orthophosphate (R01562, EC 3.1.3.6). Catalysed by 5'/3'-nucleotidase: surE_1.
* Guanosine 3'-phosphate => Guanosine. Guanosine 3'-phosphate + H2O <=> Guanosine + Orthophosphate (R02148, EC 3.1.3.6). Catalysed by 5'/3'-nucleotidase: surE_1.
* Sulfate => Adenylyl sulfate. ATP + Sulfate <=> Diphosphate + Adenylyl sulfate (R00529, EC 2.7.7.4). Catalysed by sulfate adenylyltransferase subunit 1: cysN (ABBFA_02585); sulfate adenylyltransferase subunit 2: cysD (ABBFA_02586).

This pathway is Purine metabolism - Acinetobacter baumannii AB307-0294.
KEGG pathway abb00230
Class: Metabolism > Nucleotide metabolism

[Modules complete in this genome]
* De novo purine biosynthesis, PRPP + glutamine => IMP (M00048)
* Adenine ribonucleotide biosynthesis, IMP => ADP,ATP (M00049)
* Guanine ribonucleotide biosynthesis, IMP => GDP,GTP (M00050)
* Deoxyribonucleotide biosynthesis, ADP/GDP/CDP/UDP => dATP/dGTP/dCTP/dUTP (M00053)
* PRPP biosynthesis, ribose-5P => PRPP (M00005)
* Purine degradation, xanthine => urea (M00546)
* Guanine ribonucleotide degradation, GMP => Urate (M00959)
* Adenine ribonucleotide degradation, AMP => Urate (M00958)
